GCA_000026225.1 (dienerlab/2026_strain_course): L-cysteine degradation II
Organism: an organism or community that the file does not name
7 reactions and 7 genes.

reaction | equation | compartment | EC | gene rule | PMID
rxn00742_c0: L-cystathionine cysteine-lyase (deaminating; 2-oxobutanoate-forming) | H2O + Cystathionine => NH3 + 2-Oxobutyrate + L-Cysteine | cytosol | 4.4.1.1, 4.4.1.28 | CU928158_2_1332 or CU928158_2_2899 or CU928158_2_3356 or CU928158_2_3619 or CU928158_2_3788 or CU928158_2_692 or CU928158_2_698 | -
rxn00566_c0: L-Cysteine hydrogen-sulfide-lyase (deaminating; pyruvate-forming) | H2O + L-Cysteine => H+ + Pyruvate + NH3 + H2S | cytosol | 4.4.1.1, 4.4.1.28 | CU928158_2_1332 or CU928158_2_2899 or CU928158_2_3356 or CU928158_2_3619 or CU928158_2_3788 or CU928158_2_692 or CU928158_2_698 | -
rxn01735_c0: L-Cystine L-Cysteine-lyase (deaminating) | H2O + L-Cystine <=> Pyruvate + NH3 + Thiocysteine | cytosol | 4.4.1.1, 4.4.1.28 | CU928158_2_1332 or CU928158_2_2899 or CU928158_2_3356 or CU928158_2_3619 or CU928158_2_3788 or CU928158_2_692 or CU928158_2_698 | -
rxn03263_c0: Selenomethionine methanethiol-lyase (deaminating) | H2O + Selenomethionine <=> NH3 + 2-Oxobutyrate + Methaneselenol | cytosol | 4.4.1.1, 4.4.1.28 | CU928158_2_1332 or CU928158_2_2899 or CU928158_2_3356 or CU928158_2_3619 or CU928158_2_3788 or CU928158_2_692 or CU928158_2_698 | -
rxn03374_c0: Selenocystathionine Lysteine-lyase (deaminating) | H2O + Selenocystathionine <=> NH3 + 2-Oxobutyrate + Selenocysteine | cytosol | 4.4.1.1, 4.4.1.28 | CU928158_2_1332 or CU928158_2_2899 or CU928158_2_3356 or CU928158_2_3619 or CU928158_2_3788 or CU928158_2_692 or CU928158_2_698 | -
rxn14167_c0: 2-Aminobut-2-enoate aminohydrolase (spontaneous) | H2O + 2-Aminobut-2-enoate => NH3 + 2-Oxobutyrate | cytosol | 4.4.1.1, 4.4.1.28 | CU928158_2_1332 or CU928158_2_2899 or CU928158_2_3356 or CU928158_2_3619 or CU928158_2_3788 or CU928158_2_692 or CU928158_2_698 | -
rxn44493_c0: 2-iminopropanoate deaminase | H2O + 2-iminiopropanoate => Pyruvate + NH3 | cytosol | 3.5.99.10 | - | -

Genes: CU928158_2_1332, CU928158_2_2899, CU928158_2_3356, CU928158_2_3619, CU928158_2_3788, CU928158_2_692, CU928158_2_698